Pentose and glucuronate interconversions in Sinorhizobium meliloti 1021
Subsystem of Smeli (uditakankananonononono/mega27-02-virtual-cell), a genome-scale metabolic model of Sinorhizobium meliloti 1021. It holds 3 reactions and 3 genes.
The model file names no subsystems; reactions are grouped by the subsystem or pathway that their identifiers have in BiGG, VMH, KEGG or MetaCyc, so a group may be only a fragment of its pathway.

reaction | equation | compartment | EC | gene rule | PMID
Ribitol transport in via proton symporter | H+ [extracellular space] + Ribitol [extracellular space] → H+ [cytosol] + Ribitol [cytosol] | several | - | - | -
Ribitol dehydrogenase | NAD+ + Ribitol ⇌ H+ + NADH + D-Ribulose | cytosol | 1.1.1.56 | SMc00553 | -
D-ribulokinase (D-ribulose) | ATP + D-Ribulose → ADP + H+ + D-Ribulose 5-phosphate | cytosol | 2.7.1.16, 2.7.1.47 | SM_b20852 or SMc01503 | -

Genes: SM_b20852, SMc01503, SMc00553